SGB_021 (petemeng/metagenomics-best-practices): phosphopantothenate biosynthesis I
Organism: an organism or community that the file does not name
7 reactions and 4 genes.

1. 2-dehydropantoate formaldehyde-lyase (3-methyl-2-oxobutanoate-forming), EC 2.1.2.11
   Formaldehyde + 3-Methyl-2-oxobutanoate => 2-Dehydropantoate  (cytosol)
   Genes: SGB_021__k141_2835_4

2. 5,10-Methylenetetrahydrofolate:3-methyl-2-oxobutanoate hydroxymethyltransferase, EC 2.1.2.11
   H2O + 5-10-Methylenetetrahydrofolate + 3-Methyl-2-oxobutanoate <=> Tetrahydrofolate + 2-Dehydropantoate  (cytosol)
   Genes: SGB_021__k141_2835_4

3. (R)-Pantoate:NADP+ 2-oxidoreductase, EC 1.1.1.169
   NADP + Pantoate <=> H+ + NADPH + 2-Dehydropantoate  (cytosol)
   Genes: SGB_021__k141_17712_2

4. (R)-Pantoate:beta-alanine ligase (AMP-forming), EC 6.3.2.1
   ATP + beta-Alanine + Pantoate => PPi + 2 H+ + AMP + PAN  (cytosol)
   Genes: SGB_021__k141_7990_8

5. ATP:pantothenate 4'-phosphotransferase, EC 2.7.1.33
   ATP + PAN => H+ + ADP + 4-phosphopantothenate  (cytosol)
   Genes: SGB_021__k141_33695_4

6. ATP:pantothenate 4'-phosphotransferase, EC 2.7.1.33
   ATP + Pantetheine => H+ + ADP + Phosphopantetheine  (cytosol)
   Genes: SGB_021__k141_33695_4

7. ATP:pantothenate 4'-phosphotransferase, EC 2.7.1.33
   ATP + N-Pantothenoylcysteine => H+ + ADP + (R)-4'-Phosphopantothenoyl-L-cysteine  (cytosol)
   Genes: SGB_021__k141_33695_4

Genes: SGB_021__k141_2835_4, SGB_021__k141_17712_2, SGB_021__k141_7990_8, SGB_021__k141_33695_4